One subsystem of aureme_model (pg42876/Project_DraftModels), a genome-scale metabolic model of an organism or community that the file does not name: 6 reactions and 6 genes.

1. diaminopimelate epimerase, EC 5.1.1.7
   LL-2,6-Diaminoheptanedioate ⇌ meso-2,6-Diaminoheptanedioate  (cytoplasm)
   Genes: tr|K2RVY6|K2RVY6_METFP

2. diaminopimelate decarboxylase, EC 4.1.1.20
   meso-2,6-Diaminoheptanedioate + H+ ⇌ CO2 + L-Lysine  (cytoplasm)
   Genes: tr|K2REV1|K2REV1_METFP

3. 2,3,4,5-Tetrahydrodipicolinate:NAD+ oxidoreductase, EC 1.3.1.26
   NAD+ + 2,3,4,5-Tetrahydrodipicolinate ⇌ 2,3-Dihydrodipicolinate + H+ + NADH  (cytoplasm)
   Genes: tr|K2QD83|K2QD83_METFP and tr|K2R951|K2R951_METFP

4. dihydrodipicolinate reductase (NADPH), EC 1.3.1.26
   NADP+ + 2,3,4,5-Tetrahydrodipicolinate ⇌ 2,3-Dihydrodipicolinate + H+ + NADPH  (cytoplasm)
   Genes: tr|K2QD83|K2QD83_METFP and tr|K2R951|K2R951_METFP

5. dihydrodipicolinate synthase, EC 4.2.1.52
   L-Aspartate 4-semialdehyde + Pyruvate → 2,3-Dihydrodipicolinate + 2 H2O + H+  (cytoplasm)
   Genes: tr|K2RQ09|K2RQ09_METFP

6. threonine synthase, EC 4.2.3.1
   H2O + O-Phospho-L-homoserine → Phosphate + L-Threonine  (cytoplasm)
   Genes: tr|K2RRX2|K2RRX2_METFP

Genes: tr|K2REV1|K2REV1_METFP, tr|K2RVY6|K2RVY6_METFP, tr|K2QD83|K2QD83_METFP, tr|K2R951|K2R951_METFP, tr|K2RQ09|K2RQ09_METFP, tr|K2RRX2|K2RRX2_METFP

Subsystem: Threonine and Lysine Metabolism